Cardiolipin Biosynthesis CL(i-12:0/13:0/15:0/a-17:0) (SMP0669446)

Organism: Rattus norvegicus
Category: Metabolite Pathway / Metabolic
Propagated by homology from SMP0227912

Summary
Cardiolipin (CL) is an important component of the inner mitochondrial membrane where it constitutes about 20% of the total lipid composition. It is essential for the optimal function of numerous enzymes that are involved in mitochondrial energy metabolism (Wikipedia). Cardiolipin biosynthesis occurs mainly in the mitochondria, but there also exists an alternative synthesis route for CDP-diacylglycerol that takes place in the endoplasmic reticulum. This second route may supplement this pathway. All membrane-localized enzymes are coloured dark green in the image. First, dihydroxyacetone phosphate (or glycerone phosphate) from glycolysis is used by the cytosolic enzyme glycerol-3-phosphate dehydrogenase [NAD(+)] to synthesize sn-glycerol 3-phosphate. Second, the mitochondrial outer membrane enzyme glycerol-3-phosphate acyltransferase esterifies an acyl-group to the sn-1 position of sn-glycerol 3-phosphate to form 1-acyl-sn-glycerol 3-phosphate (lysophosphatidic acid or LPA). Third, the enzyme 1-acyl-sn-glycerol-3-phosphate acyltransferase converts LPA into phosphatidic acid (PA or 1,2-diacyl-sn-glycerol 3-phosphate) by esterifying an acyl-group to the sn-2 position of the glycerol backbone. PA is then transferred to the inner mitochondrial membrane to continue cardiolipin synthesis. Fourth, magnesium-dependent phosphatidate cytidylyltransferase catalyzes the conversion of PA into CDP-diacylglycerol. Fifth, CDP-diacylglycerol--glycerol-3-phosphate 3-phosphatidyltransferase synthesizes phosphatidylglycerophosphate (PGP). Sixth, phosphatidylglycerophosphatase and protein-tyrosine phosphatase dephosphorylates PGP to form phosphatidylglycerol (PG). Last, cardiolipin synthase catalyzes the synthesis of cardiolipin by transferring a phosphatidyl group from a second CDP-diacylglycerol to PG. It requires a divalent metal cation cofactor.

References
PMID 15057822, PMID 22673903, PMID 15489334, PMID 15632090